A KEGG organism pathway
Organism: Enterobacter cloacae ECNIH2 (Prokaryotes > Bacteria > Enterobacteria > Enterobacter)
Genes are placed on KEGG's reference pathway by orthology. The organism may not use every step.

[Reaction sequence 1 (genes listed for only part of it)]
1. GTP => Formamidopyrimidine nucleoside triphosphate. GTP + H2O <=> Formamidopyrimidine nucleoside triphosphate (R00428, EC 3.5.4.16). Catalysed by GTP cyclohydrolase IA: folE (ECNIH2_15585).
2. Formamidopyrimidine nucleoside triphosphate => 2,5-Diaminopyrimidine nucleoside triphosphate. Formamidopyrimidine nucleoside triphosphate + H2O <=> 2,5-Diaminopyrimidine nucleoside triphosphate + Formate (R05046, EC 3.5.4.16). Catalysed by GTP cyclohydrolase IA: folE.
3. 2,5-Diaminopyrimidine nucleoside triphosphate <=> 2,5-Diamino-6-(5'-triphosphoryl-3',4'-trihydroxy-2'-oxopentyl)-amino-4-oxopyrimidine (R05048, EC 3.5.4.16). Catalysed by GTP cyclohydrolase IA: folE.
4. 2,5-Diamino-6-(5'-triphosphoryl-3',4'-trihydroxy-2'-oxopentyl)-amino-4-oxopyrimidine => 7,8-Dihydroneopterin 3'-triphosphate. 7,8-Dihydroneopterin 3'-triphosphate + H2O <=> 2,5-Diamino-6-(5'-triphosphoryl-3',4'-trihydroxy-2'-oxopentyl)-amino-4-oxopyrimidine (R04639, EC 3.5.4.16). Catalysed by GTP cyclohydrolase IA: folE.
5. 7,8-Dihydroneopterin 3'-triphosphate => Dihydroneopterin phosphate. 7,8-Dihydroneopterin 3'-triphosphate + H2O <=> Dihydroneopterin phosphate + Diphosphate (R04638, EC 3.6.1.67). Catalysed by dihydroneopterin triphosphate diphosphatase: nudB (ECNIH2_13495).
6. Dihydroneopterin phosphate => 7,8-Dihydroneopterin. Reaction R04621. No gene is listed for this step.
7. 7,8-Dihydroneopterin => 6-(Hydroxymethyl)-7,8-dihydropterin. 7,8-Dihydroneopterin <=> Glycolaldehyde + 6-(Hydroxymethyl)-7,8-dihydropterin (R03504, EC 4.1.2.25). Catalysed by 7,8-dihydroneopterin aldolase/epimerase/oxygenase: folB (ECNIH2_19900).
8. 6-(Hydroxymethyl)-7,8-dihydropterin => 6-Hydroxymethyl-7,8-dihydropterin diphosphate. ATP + 6-(Hydroxymethyl)-7,8-dihydropterin <=> AMP + 6-Hydroxymethyl-7,8-dihydropterin diphosphate (R03503, EC 2.7.6.3). Catalysed by 2-amino-4-hydroxy-6-hydroxymethyldihydropteridine diphosphokinase: ECNIH2_04850.
9. From the product of step 7: 6-(Hydroxymethyl)-7,8-dihydropterin => Dihydropteroate. 6-(Hydroxymethyl)-7,8-dihydropterin + 4-Aminobenzoate <=> Dihydropteroate + H2O (R03066, EC 2.5.1.15). Catalysed by dihydropteroate synthase: folP (ECNIH2_20675); dihydropteroate synthase type 1: ECNIH2_24930, ECNIH2_24610, ECNIH2_24945, ECNIH2_25870, ECNIH2_24645.
10. From the product of step 8: 6-Hydroxymethyl-7,8-dihydropterin diphosphate => Dihydropteroate. 6-Hydroxymethyl-7,8-dihydropterin diphosphate + 4-Aminobenzoate <=> Diphosphate + Dihydropteroate (R03067, EC 2.5.1.15). Catalysed by dihydropteroate synthase: folP; dihydropteroate synthase type 1: ECNIH2_24930, ECNIH2_24610, ECNIH2_24945, ECNIH2_25870, ECNIH2_24645.
11. Dihydropteroate => Dihydrofolate. ATP + Dihydropteroate + L-Glutamate <=> ADP + Orthophosphate + Dihydrofolate (R02237, EC 6.3.2.12, 6.3.2.17). Catalysed by dihydrofolate synthase / folylpolyglutamate synthase: ECNIH2_16175.
12. Dihydrofolate <=> Tetrahydrofolate. Tetrahydrofolate + NAD+ <=> Dihydrofolate + NADH + H+ (R00936, EC 1.5.1.3). Catalysed by dihydrofolate reductase: folA (ECNIH2_04385); dihydromonapterin reductase / dihydrofolate reductase: ECNIH2_10420; dihydrofolate reductase (trimethoprim resistance protein): ECNIH2_23760. Alternatively: Tetrahydrofolate + NADP+ <=> Dihydrofolate + NADPH + H+ (R00939, EC 1.5.1.3). Catalysed by dihydrofolate reductase: folA; dihydromonapterin reductase / dihydrofolate reductase: ECNIH2_10420; dihydrofolate reductase (trimethoprim resistance protein): ECNIH2_23760.

[Reaction sequence 2]
1. GTP => Formamidopyrimidine nucleoside triphosphate. Reaction R00428 (folE), as in step 1 of reaction sequence 1.
2. Formamidopyrimidine nucleoside triphosphate => 2,5-Diaminopyrimidine nucleoside triphosphate. Reaction R05046 (folE), as in step 2 of reaction sequence 1.
3. 2,5-Diaminopyrimidine nucleoside triphosphate => 2,5-Diamino-6-(5'-triphosphoryl-3',4'-trihydroxy-2'-oxopentyl)-amino-4-oxopyrimidine. Reaction R05048 (folE), as in step 3 of reaction sequence 1.
4. 2,5-Diamino-6-(5'-triphosphoryl-3',4'-trihydroxy-2'-oxopentyl)-amino-4-oxopyrimidine => 7,8-Dihydroneopterin 3'-triphosphate. Reaction R04639 (folE), as in step 4 of reaction sequence 1.
5. 7,8-Dihydroneopterin 3'-triphosphate => 6-Carboxy-5,6,7,8-tetrahydropterin. 7,8-Dihydroneopterin 3'-triphosphate + H2O <=> 6-Carboxy-5,6,7,8-tetrahydropterin + Acetaldehyde + Triphosphate (R09959, EC 4.1.2.50). Catalysed by 6-pyruvoyltetrahydropterin/6-carboxytetrahydropterin synthase: ECNIH2_18215.
6. 6-Carboxy-5,6,7,8-tetrahydropterin => 7-Carboxy-7-carbaguanine. 6-Carboxy-5,6,7,8-tetrahydropterin <=> 7-Carboxy-7-carbaguanine + Ammonia (R10002, EC 4.3.99.3). Catalysed by 7-carboxy-7-deazaguanine synthase: ECNIH2_18235.
7. 7-Carboxy-7-carbaguanine => 7-Cyano-7-carbaguanine. 2 ATP + Ammonia + 7-Carboxy-7-carbaguanine <=> 2 AMP + 2 Diphosphate + 7-Cyano-7-carbaguanine (R09978, EC 6.3.4.20). Catalysed by 7-cyano-7-deazaguanine synthase: ECNIH2_05945.
8. 7-Cyano-7-carbaguanine => 7-Aminomethyl-7-carbaguanine. 7-Aminomethyl-7-carbaguanine + 2 NADP+ <=> 7-Cyano-7-carbaguanine + 2 NADPH + 2 H+ (R07605, EC 1.7.1.13). Catalysed by 7-cyano-7-deazaguanine reductase: queF (ECNIH2_18325).

[Reaction sequence 3 (genes listed for only part of it)]
1. GTP => (8S)-3',8-Cyclo-7,8-dihydroguanosine 5'-triphosphate. Reaction R09394. No gene is listed for this step.
2. (8S)-3',8-Cyclo-7,8-dihydroguanosine 5'-triphosphate => Precursor Z. (8S)-3',8-Cyclo-7,8-dihydroguanosine 5'-triphosphate + H2O <=> Precursor Z + Diphosphate (R11372, EC 4.6.1.17). Catalysed by cyclic pyranopterin monophosphate synthase: moaC (ECNIH2_07595).
3. Precursor Z => Molybdopterin. Precursor Z + 2 Thiocarboxy-[sulfur-carrier protein] <=> Molybdopterin + 2 Sulfur-carrier protein (R09395, EC 2.8.1.12). Catalysed by molybdopterin synthase catalytic subunit: moaE (ECNIH2_07605).
4. Molybdopterin => Adenylated molybdopterin. ATP + Molybdopterin <=> Diphosphate + Adenylated molybdopterin (R09726, EC 2.7.7.75). Catalysed by molybdopterin adenylyltransferase: ECNIH2_07590; molybdopterin adenylyltransferase: mogA (ECNIH2_04245).
5. Adenylated molybdopterin => Molybdoenzyme molybdenum cofactor. Adenylated molybdopterin + Molybdate <=> Molybdoenzyme molybdenum cofactor + AMP + H2O (R09735, EC 2.10.1.1). Catalysed by molybdopterin molybdotransferase: ECNIH2_07910.

[Further reactions]
- GTP => 2,5-Diamino-6-(5-phospho-D-ribosylamino)pyrimidin-4(3H)-one. GTP + 4 H2O <=> Formate + 2,5-Diamino-6-(5-phospho-D-ribosylamino)pyrimidin-4(3H)-one + 2 Orthophosphate (R00425, EC 3.5.4.25). Catalysed by GTP cyclohydrolase II: ribA (ECNIH2_12450).
- 7,8-Dihydroneopterin 3'-triphosphate => 6-Pyruvoyltetrahydropterin. 7,8-Dihydroneopterin 3'-triphosphate <=> 6-Pyruvoyltetrahydropterin + Triphosphate (R04286, EC 4.2.3.12). Catalysed by 6-pyruvoyltetrahydropterin/6-carboxytetrahydropterin synthase: ECNIH2_18215.
- 7,8-Dihydroneopterin 3'-triphosphate <=> 7,8-Dihydromonapterin 3'-triphosphate (R11082, EC 5.1.99.7). Catalysed by D-erythro-7,8-dihydroneopterin triphosphate epimerase: folX (ECNIH2_16115).
- 7,8-Dihydroneopterin => 7,8-Dihydroxanthopterin. 7,8-Dihydroneopterin + Oxygen <=> 7,8-Dihydroxanthopterin + Formate + Glycolaldehyde (R11037, EC 1.13.11.81). Catalysed by 7,8-dihydroneopterin aldolase/epimerase/oxygenase: folB.
- 7,8-Dihydroneopterin <=> 7,8-Dihydromonapterin (R11073, EC 5.1.99.8). Catalysed by 7,8-dihydroneopterin aldolase/epimerase/oxygenase: folB.
- 7,8-Dihydromonapterin => 5,6,7,8-Tetrahydromonapterin. 5,6,7,8-Tetrahydromonapterin + NADP+ <=> 7,8-Dihydromonapterin + NADPH + H+ (R11019, EC 1.5.1.50). Catalysed by dihydromonapterin reductase / dihydrofolate reductase: ECNIH2_10420.
- Dihydrofolate <=> Folate. Dihydrofolate + NAD+ <=> Folate + NADH + H+ (R02235, EC 1.5.1.3). Catalysed by dihydrofolate reductase: folA; dihydrofolate reductase (trimethoprim resistance protein): ECNIH2_23760.
- Folate => Tetrahydrofolate. Tetrahydrofolate + 2 NAD+ <=> Folate + 2 NADH + 2 H+ (R00937, EC 1.5.1.3). Catalysed by dihydrofolate reductase: folA; dihydrofolate reductase (trimethoprim resistance protein): ECNIH2_23760.
- Tetrahydrofolate <=> THF-L-glutamate. ATP + Tetrahydrofolate + L-Glutamate <=> ADP + Orthophosphate + THF-L-glutamate (R00942, EC 6.3.2.17). Catalysed by dihydrofolate synthase / folylpolyglutamate synthase: ECNIH2_16175.
- Folate => Tetrahydrofolate. Tetrahydrofolate + 2 NADP+ <=> Folate + 2 NADPH + 2 H+ (R00940, EC 1.5.1.3). Catalysed by dihydrofolate reductase: folA; dihydrofolate reductase (trimethoprim resistance protein): ECNIH2_23760.
- Dihydrofolate <=> Folate. Dihydrofolate + NADP+ <=> Folate + NADPH + H+ (R02236, EC 1.5.1.3). Catalysed by dihydrofolate reductase: folA; dihydrofolate reductase (trimethoprim resistance protein): ECNIH2_23760.
- 7,8-Dihydrobiopterin => Tetrahydrobiopterin. Tetrahydrobiopterin + NADP+ <=> 7,8-Dihydrobiopterin + NADPH + H+ (R11765, EC 1.5.1.3). Catalysed by dihydrofolate reductase: folA.
- Molybdoenzyme molybdenum cofactor => Guanylyl molybdenum cofactor. Molybdoenzyme molybdenum cofactor + GTP <=> Guanylyl molybdenum cofactor + Diphosphate (R11581, EC 2.7.7.77). Catalysed by molybdenum cofactor guanylyltransferase: mobA (ECNIH2_23355).
- Chorismate => 4-Amino-4-deoxychorismate. Chorismate + L-Glutamine <=> 4-Amino-4-deoxychorismate + L-Glutamate (R01716, EC 2.6.1.85). Catalysed by para-aminobenzoate synthetase component II: ECNIH2_21580; para-aminobenzoate synthetase component I: pabB (ECNIH2_13235).
- 4-Amino-4-deoxychorismate => 4-Aminobenzoate. 4-Amino-4-deoxychorismate <=> 4-Aminobenzoate + Pyruvate (R05553, EC 4.1.3.38). Catalysed by 4-amino-4-deoxychorismate lyase: ECNIH2_09210.
- THF-polyglutamate <=> THF-polyglutamate. ATP + THF-polyglutamate(n) + L-Glutamate <=> ADP + Orthophosphate + THF-polyglutamate(n+1) (R04241, EC 6.3.2.17). Catalysed by dihydrofolate synthase / folylpolyglutamate synthase: ECNIH2_16175.

Name of this pathway: Folate biosynthesis - Enterobacter cloacae ECNIH2
KEGG pathway ecle00790
Class: Metabolism > Metabolism of cofactors and vitamins

[Modules complete in this genome]
- Tetrahydrofolate biosynthesis, GTP => THF (M00126)
- PreQ1 biosynthesis, GTP => 7-Aminomethyl-7-deazaguanine (M00988)
